A KEGG organism pathway
Organism: Ottowia testudinis (Prokaryotes > Bacteria > Betaproteobacteria > Ottowia)
Derived from the reference map by orthology, which does not show that the pathway is active here.

## Reaction sequence 1
1) Acetyl-CoA + Oxaloacetate <=> Citrate. Citrate + CoA <=> Acetyl-CoA + H2O + Oxaloacetate (R00351, EC 2.3.3.1). Catalysed by citrate synthase: gltA (J1M35_12765).
2) Citrate => Isocitrate. Citrate <=> cis-Aconitate + H2O (R01325, EC 4.2.1.3). Catalysed by aconitate hydratase: J1M35_12485; aconitate hydratase 2 / 2-methylisocitrate dehydratase: acnB (J1M35_12715). Then: Isocitrate <=> cis-Aconitate + H2O (R01900, EC 4.2.1.3). Catalysed by aconitate hydratase: J1M35_12485; aconitate hydratase 2 / 2-methylisocitrate dehydratase: acnB. Alternatively: Citrate <=> Isocitrate (R01324, EC 4.2.1.3). Catalysed by aconitate hydratase: J1M35_12485; aconitate hydratase 2 / 2-methylisocitrate dehydratase: acnB.
3) Isocitrate => 2-Oxoglutarate. Isocitrate + NADP+ <=> Oxalosuccinate + NADPH + H+ (R01899, EC 1.1.1.42). Catalysed by isocitrate dehydrogenase: icd (J1M35_16690), J1M35_16700. Then: Oxalosuccinate <=> 2-Oxoglutarate + CO2 (R00268, EC 1.1.1.42). Catalysed by isocitrate dehydrogenase: icd, J1M35_16700. Alternatively: Isocitrate + NADP+ <=> 2-Oxoglutarate + CO2 + NADPH + H+ (R00267, EC 1.1.1.42). Catalysed by isocitrate dehydrogenase: icd, J1M35_16700.
4) 2-Oxoglutarate + Enzyme N6-(lipoyl)lysine => [Dihydrolipoyllysine-residue succinyltransferase] S-succinyldihydrolipoyllysine. 2-Oxoglutarate + Thiamin diphosphate <=> 3-Carboxy-1-hydroxypropyl-ThPP + CO2 (R00621, EC 1.2.4.2). Catalysed by 2-oxoglutarate dehydrogenase E1 component: J1M35_15275. Then: 3-Carboxy-1-hydroxypropyl-ThPP + Enzyme N6-(lipoyl)lysine <=> [Dihydrolipoyllysine-residue succinyltransferase] S-succinyldihydrolipoyllysine + Thiamin diphosphate (R03316, EC 1.2.4.2). Catalysed by 2-oxoglutarate dehydrogenase E1 component: J1M35_15275. Alternatively: 2-Oxoglutarate + Enzyme N6-(lipoyl)lysine <=> [Dihydrolipoyllysine-residue succinyltransferase] S-succinyldihydrolipoyllysine + CO2 (R01700, EC 1.2.4.2). Catalysed by 2-oxoglutarate dehydrogenase E1 component: J1M35_15275.
5) [Dihydrolipoyllysine-residue succinyltransferase] S-succinyldihydrolipoyllysine => Succinyl-CoA + Enzyme N6-(dihydrolipoyl)lysine. Succinyl-CoA + Enzyme N6-(dihydrolipoyl)lysine <=> CoA + [Dihydrolipoyllysine-residue succinyltransferase] S-succinyldihydrolipoyllysine (R02570, EC 2.3.1.61). Catalysed by 2-oxoglutarate dehydrogenase E2 component (dihydrolipoamide succinyltransferase): odhB (J1M35_15270).
6) Enzyme N6-(dihydrolipoyl)lysine => Enzyme N6-(lipoyl)lysine. Enzyme N6-(dihydrolipoyl)lysine + NAD+ <=> Enzyme N6-(lipoyl)lysine + NADH + H+ (R07618, EC 1.8.1.4). Catalysed by dihydrolipoyl dehydrogenase: lpdA (J1M35_11610), lpdA (J1M35_15250).
- Alternative to steps 4-5: 2-Oxoglutarate <=> Succinyl-CoA. 2 Reduced ferredoxin + Succinyl-CoA + CO2 + 2 H+ <=> 2 Oxidized ferredoxin + 2-Oxoglutarate + CoA (R01197, EC 1.2.7.11, 1.2.7.3). Catalysed by 2-oxoglutarate/2-oxoacid ferredoxin oxidoreductase subunit alpha: J1M35_08510; 2-oxoglutarate/2-oxoacid ferredoxin oxidoreductase subunit beta: J1M35_08515.
7) Succinyl-CoA <=> Succinate. ATP + Succinate + CoA <=> ADP + Orthophosphate + Succinyl-CoA (R00405, EC 6.2.1.5). Catalysed by succinyl-CoA synthetase alpha subunit: sucD (J1M35_01200); succinyl-CoA synthetase beta subunit: sucC (J1M35_01195).
8) Succinate <=> Fumarate. Quinone + Succinate <=> Hydroquinone + Fumarate (R02164, EC 1.3.5.1). Catalysed by succinate dehydrogenase flavoprotein subunit: J1M35_12750; succinate dehydrogenase iron-sulfur subunit: J1M35_12755; succinate dehydrogenase cytochrome b subunit: sdhC (J1M35_12740); succinate dehydrogenase membrane anchor subunit: sdhD (J1M35_12745).
9) Fumarate <=> (S)-Malate. (S)-Malate <=> Fumarate + H2O (R01082, EC 4.2.1.2). Catalysed by fumarate hydratase, class I: J1M35_14065; fumarate hydratase, class II: fumC (J1M35_14060).
10) (S)-Malate <=> Oxaloacetate. (S)-Malate + NAD+ <=> Oxaloacetate + NADH + H+ (R00342, EC 1.1.1.37). Catalysed by malate dehydrogenase: J1M35_12730.

## Reaction sequence 2
1) Glycerone phosphate <=> D-Glyceraldehyde 3-phosphate. D-Glyceraldehyde 3-phosphate <=> Glycerone phosphate (R01015, EC 5.3.1.1). Catalysed by triosephosphate isomerase (TIM): J1M35_07960.
2) D-Glyceraldehyde 3-phosphate <=> 3-Phospho-D-glyceroyl phosphate. D-Glyceraldehyde 3-phosphate + Orthophosphate + NAD+ <=> 3-Phospho-D-glyceroyl phosphate + NADH + H+ (R01061, EC 1.2.1.12). Catalysed by glyceraldehyde 3-phosphate dehydrogenase (phosphorylating): gap (J1M35_01300).
3) 3-Phospho-D-glyceroyl phosphate <=> 3-Phospho-D-glycerate. ATP + 3-Phospho-D-glycerate <=> ADP + 3-Phospho-D-glyceroyl phosphate (R01512, EC 2.7.2.3). Catalysed by phosphoglycerate kinase: J1M35_01505.
4) 3-Phospho-D-glycerate <=> 2-Phospho-D-glycerate. 2-Phospho-D-glycerate <=> 3-Phospho-D-glycerate (R01518, EC 5.4.2.11). Catalysed by 2,3-bisphosphoglycerate-dependent phosphoglycerate mutase: gpmA (J1M35_16815); 2,3-bisphosphoglycerate-dependent phosphoglycerate mutase: J1M35_07510, J1M35_17655.
5) 2-Phospho-D-glycerate <=> Phosphoenolpyruvate. 2-Phospho-D-glycerate <=> Phosphoenolpyruvate + H2O (R00658, EC 4.2.1.11). Catalysed by enolase 1/2/3: eno (J1M35_09470).
6) Phosphoenolpyruvate => Pyruvate. ATP + Pyruvate <=> ADP + Phosphoenolpyruvate (R00200, EC 2.7.1.40). Catalysed by pyruvate kinase: pyk (J1M35_01540).

## Reaction sequence 3
1) D-Fructose 6-phosphate + D-Glyceraldehyde 3-phosphate <=> D-Erythrose 4-phosphate + D-Xylulose 5-phosphate (R01067, EC 2.2.1.1). Catalysed by transketolase: J1M35_01310.
2) D-Erythrose 4-phosphate + D-Fructose 6-phosphate <=> Sedoheptulose 7-phosphate + D-Glyceraldehyde 3-phosphate. Sedoheptulose 7-phosphate + D-Glyceraldehyde 3-phosphate <=> D-Erythrose 4-phosphate + D-Fructose 6-phosphate (R08575, EC 2.2.1.2). Catalysed by transaldolase: tal (J1M35_04885).
3) Sedoheptulose 7-phosphate + D-Glyceraldehyde 3-phosphate <=> D-Ribose 5-phosphate + D-Xylulose 5-phosphate (R01641, EC 2.2.1.1). Catalysed by transketolase: J1M35_01310.
4) D-Xylulose 5-phosphate <=> D-Ribulose 5-phosphate. D-Ribulose 5-phosphate <=> D-Xylulose 5-phosphate (R01529, EC 5.1.3.1). Catalysed by ribulose-phosphate 3-epimerase: rpe (J1M35_02835).
5) D-Ribulose 5-phosphate <=> D-Ribose 5-phosphate. D-Ribose 5-phosphate <=> D-Ribulose 5-phosphate (R01056, EC 5.3.1.6). Catalysed by ribose 5-phosphate isomerase A: rpiA (J1M35_11215).

## Reaction sequence 4
1) Acetyl-CoA + Oxaloacetate <=> Citrate. Reaction R00351 (gltA), as in step 1 of reaction sequence 1.
2) Citrate => cis-Aconitate. Reaction R01325 (J1M35_12485, acnB), as in step 2 of reaction sequence 1.
3) cis-Aconitate => Isocitrate. Reaction R01900 (J1M35_12485, acnB), as in step 2 of reaction sequence 1.
4) Isocitrate => Glyoxylate. Isocitrate <=> Succinate + Glyoxylate (R00479, EC 4.1.3.1). Catalysed by isocitrate/methylisocitrate lyase: aceA (J1M35_12570).
5) Acetyl-CoA + Glyoxylate <=> (S)-Malate. (S)-Malate + CoA <=> Acetyl-CoA + H2O + Glyoxylate (R00472, EC 2.3.3.9). Catalysed by malate synthase: J1M35_02625.
6) (S)-Malate <=> Oxaloacetate. Reaction R00342 (J1M35_12730), as in step 10 of reaction sequence 1.

## Reaction sequence 5
1) Glycine + Lipoylprotein <=> [Protein]-S8-aminomethyldihydrolipoyllysine + CO2 (R03425, EC 1.4.4.2). Catalysed by glycine cleavage system P protein (glycine dehydrogenase): gcvP (J1M35_06670).
2) [Protein]-S8-aminomethyldihydrolipoyllysine + Tetrahydrofolate <=> Dihydrolipoylprotein + 5,10-Methylenetetrahydrofolate + Ammonia (R04125, EC 2.1.2.10). Catalysed by glycine cleavage system T protein (aminomethyltransferase): gcvT (J1M35_06685).
3) Dihydrolipoylprotein => Lipoylprotein. Dihydrolipoylprotein + NAD+ <=> Lipoylprotein + NADH + H+ (R03815, EC 1.8.1.4). Catalysed by dihydrolipoyl dehydrogenase: lpdA.
4) From the substrate of step 2: Glycine + Tetrahydrofolate => Ammonia + 5,10-Methylenetetrahydrofolate. Glycine + Tetrahydrofolate + NAD+ <=> 5,10-Methylenetetrahydrofolate + Ammonia + CO2 + NADH + H+ (R01221, EC 1.4.1.27). Catalysed by glycine cleavage system P protein (glycine dehydrogenase): gcvP; dihydrolipoyl dehydrogenase: lpdA; glycine cleavage system T protein (aminomethyltransferase): gcvT; glycine cleavage system H protein: J1M35_05770, gcvH (J1M35_06675).

## Reaction sequence 6
1) 3-Phospho-D-glycerate => 3-Phosphonooxypyruvate. 3-Phospho-D-glycerate + NAD+ <=> 3-Phosphonooxypyruvate + NADH + H+ (R01513, EC 1.1.1.95). Catalysed by D-3-phosphoglycerate dehydrogenase / 2-oxoglutarate reductase: J1M35_01590, J1M35_14260.
2) 3-Phosphonooxypyruvate => O-Phospho-L-serine. O-Phospho-L-serine + 2-Oxoglutarate <=> 3-Phosphonooxypyruvate + L-Glutamate (R04173, EC 2.6.1.52). Catalysed by phosphoserine aminotransferase: J1M35_01595.
3) O-Phospho-L-serine => L-Serine. O-Phospho-L-serine + H2O <=> L-Serine + Orthophosphate (R00582, EC 3.1.3.3). Catalysed by phosphoserine phosphatase: serB (J1M35_16580).

## Reaction sequence 7
1) L-Serine => O-Acetyl-L-serine. L-Serine + Acetyl-CoA <=> O-Acetyl-L-serine + CoA (R00586, EC 2.3.1.30). Catalysed by serine O-acetyltransferase: cysE (J1M35_07745), J1M35_10280.
2) O-Acetyl-L-serine + Hydrogen sulfide => L-Cysteine. O-Acetyl-L-serine + Hydrogen sulfide <=> L-Cysteine + Acetate (R00897, EC 2.5.1.47). Catalysed by cysteine synthase: cysK (J1M35_03735).

## Reaction sequence 8 (genes listed for only part of it)
1) CO2 + D-Ribulose 1,5-bisphosphate => 3-Phospho-D-glycerate. Reaction R00024. No gene is listed for this step.
2) 3-Phospho-D-glycerate <=> 3-Phospho-D-glyceroyl phosphate. Reaction R01512 (J1M35_01505), as in step 3 of reaction sequence 2.
3) 3-Phospho-D-glyceroyl phosphate <=> D-Glyceraldehyde 3-phosphate. Reaction R01061 (gap), as in step 2 of reaction sequence 2.
4) D-Glyceraldehyde 3-phosphate <=> Glycerone phosphate. Reaction R01015 (J1M35_07960), as in step 1 of reaction sequence 2.
5) D-Glyceraldehyde 3-phosphate + Glycerone phosphate <=> D-Fructose 1,6-bisphosphate. D-Fructose 1,6-bisphosphate <=> Glycerone phosphate + D-Glyceraldehyde 3-phosphate (R01068, EC 4.1.2.13). Catalysed by fructose-bisphosphate aldolase, class II: J1M35_01555.
6) D-Fructose 1,6-bisphosphate => D-Fructose 6-phosphate. D-Fructose 1,6-bisphosphate + H2O <=> D-Fructose 6-phosphate + Orthophosphate (R00762, EC 3.1.3.11). Catalysed by fructose-1,6-bisphosphatase I: J1M35_07655.
7) D-Fructose 6-phosphate + D-Glyceraldehyde 3-phosphate <=> D-Erythrose 4-phosphate + D-Xylulose 5-phosphate. Reaction R01067 (J1M35_01310), as in step 1 of reaction sequence 3.
8) D-Erythrose 4-phosphate + Glycerone phosphate => Sedoheptulose 1,7-bisphosphate. Sedoheptulose 1,7-bisphosphate <=> Glycerone phosphate + D-Erythrose 4-phosphate (R01829, EC 4.1.2.13). Catalysed by fructose-bisphosphate aldolase, class II: J1M35_01555.
9) From the product of step 7: D-Erythrose 4-phosphate + D-Fructose 6-phosphate <=> Sedoheptulose 7-phosphate + D-Glyceraldehyde 3-phosphate. Reaction R08575 (tal), as in step 2 of reaction sequence 3.
10) From the product of step 8: Sedoheptulose 1,7-bisphosphate => Sedoheptulose 7-phosphate. Reaction R01845. No gene is listed for this step.
11) Sedoheptulose 7-phosphate + D-Glyceraldehyde 3-phosphate <=> D-Ribose 5-phosphate + D-Xylulose 5-phosphate. Reaction R01641 (J1M35_01310), as in step 3 of reaction sequence 3.
12) D-Ribose 5-phosphate <=> D-Ribulose 5-phosphate. Reaction R01056 (rpiA), as in step 5 of reaction sequence 3.
13) From the product of step 11: D-Xylulose 5-phosphate <=> D-Ribulose 5-phosphate. Reaction R01529 (rpe), as in step 4 of reaction sequence 3.
14) D-Ribulose 5-phosphate => D-Ribulose 1,5-bisphosphate. Reaction R01523. No gene is listed for this step.

## Reaction sequence 9 (genes listed for only part of it)
1) Acetyl-CoA <=> Pyruvate. 2 Reduced ferredoxin + Acetyl-CoA + CO2 + 2 H+ <=> 2 Oxidized ferredoxin + Pyruvate + CoA (R01196, EC 1.2.7.11). Catalysed by 2-oxoglutarate/2-oxoacid ferredoxin oxidoreductase subunit alpha: J1M35_08510; 2-oxoglutarate/2-oxoacid ferredoxin oxidoreductase subunit beta: J1M35_08515.
2) Pyruvate => Phosphoenolpyruvate. ATP + Pyruvate + H2O <=> AMP + Phosphoenolpyruvate + Orthophosphate (R00199, EC 2.7.9.2). Catalysed by pyruvate, water dikinase: ppsA (J1M35_14550).
3) Phosphoenolpyruvate => Oxaloacetate. Reaction R00345. No gene is listed for this step.
4) Oxaloacetate <=> (S)-Malate. Reaction R00342 (J1M35_12730), as in step 10 of reaction sequence 1.
5) (S)-Malate <=> Fumarate. Reaction R01082 (J1M35_14065, fumC), as in step 9 of reaction sequence 1.
6) Fumarate <=> Succinate. Reaction R02164 (J1M35_12750, J1M35_12755, sdhC, sdhD), as in step 8 of reaction sequence 1.
7) Succinate <=> Succinyl-CoA. Reaction R00405 (sucD, sucC), as in step 7 of reaction sequence 1.
8) Succinyl-CoA <=> 2-Oxoglutarate. Reaction R01197 (J1M35_08510, J1M35_08515), as in the alternative to steps 4-5 of reaction sequence 1.
9) 2-Oxoglutarate <=> Isocitrate. Reaction R00267 (icd, J1M35_16700), as in step 3 of reaction sequence 1.
10) Isocitrate => cis-Aconitate. Reaction R01900 (J1M35_12485, acnB), as in step 2 of reaction sequence 1.
11) cis-Aconitate => Citrate. Reaction R01325 (J1M35_12485, acnB), as in step 2 of reaction sequence 1.
12) Citrate => (3S)-Citryl-CoA. Reaction R01322. No gene is listed for this step.
13) (3S)-Citryl-CoA => Oxaloacetate + Acetyl-CoA. Reaction R00354. No gene is listed for this step.

## Reaction sequence 10 (genes listed for only part of it)
1) beta-D-Glucose 6-phosphate => D-Glucono-1,5-lactone 6-phosphate. Reaction R02736. No gene is listed for this step.
2) D-Glucono-1,5-lactone 6-phosphate => 6-Phospho-D-gluconate. Reaction R02035. No gene is listed for this step.
3) 6-Phospho-D-gluconate => 2-Dehydro-3-deoxy-6-phospho-D-gluconate. 6-Phospho-D-gluconate <=> 2-Dehydro-3-deoxy-6-phospho-D-gluconate + H2O (R02036, EC 4.2.1.12). Catalysed by phosphogluconate dehydratase: J1M35_16625.
4) 2-Dehydro-3-deoxy-6-phospho-D-gluconate <=> D-Glyceraldehyde 3-phosphate + Pyruvate (R05605, EC 4.1.2.14). Catalysed by 2-dehydro-3-deoxyphosphogluconate aldolase / (4S)-4-hydroxy-2-oxoglutarate aldolase: eda (J1M35_16620).

## Reaction sequence 11 (genes listed for only part of it)
1) Propanoyl-CoA => (S)-Methylmalonyl-CoA. ATP + Propanoyl-CoA + HCO3- <=> ADP + Orthophosphate + (S)-Methylmalonyl-CoA (R01859, EC 6.4.1.3). Catalysed by propionyl-CoA carboxylase alpha subunit: J1M35_08460; propionyl-CoA carboxylase beta subunit: J1M35_08450.
2) (S)-Methylmalonyl-CoA => (R)-Methylmalonyl-CoA. Reaction R02765. No gene is listed for this step.
3) (R)-Methylmalonyl-CoA <=> Succinyl-CoA (R00833, EC 5.4.99.2). Catalysed by methylmalonyl-CoA mutase: scpA (J1M35_08435).

## Further reactions
- Acetyl-CoA => Malonyl-CoA. ATP + Acetyl-CoA + HCO3- <=> ADP + Orthophosphate + Malonyl-CoA (R00742, EC 6.4.1.2). Catalysed by acetyl-CoA carboxylase, biotin carboxylase subunit: accC (J1M35_17290); acetyl-CoA carboxylase carboxyl transferase subunit alpha: J1M35_05160; acetyl-CoA carboxylase carboxyl transferase subunit beta: J1M35_11825; acetyl-CoA carboxylase biotin carboxyl carrier protein: J1M35_17295.
- 3-Hydroxypropionyl-CoA => Propenoyl-CoA. 3-Hydroxypropionyl-CoA <=> Propenoyl-CoA + H2O (R03045, EC 4.2.1.17). Catalysed by 3-hydroxyacyl-CoA dehydrogenase / enoyl-CoA hydratase / 3-hydroxybutyryl-CoA epimerase: J1M35_18975.
- 3-Methylfumaryl-CoA => (3S)-Citramalyl-CoA. 3-Methylfumaryl-CoA + H2O <=> (3S)-Citramalyl-CoA (R09282, EC 4.2.1.153). Catalysed by 3-methylfumaryl-CoA hydratase: J1M35_12325.
- Crotonoyl-CoA <=> (S)-3-Hydroxybutanoyl-CoA. (S)-3-Hydroxybutanoyl-CoA <=> Crotonoyl-CoA + H2O (R03026, EC 4.2.1.17). Catalysed by 3-hydroxyacyl-CoA dehydrogenase / enoyl-CoA hydratase / 3-hydroxybutyryl-CoA epimerase: J1M35_18975.
- (S)-3-Hydroxybutanoyl-CoA <=> Acetoacetyl-CoA. (S)-3-Hydroxybutanoyl-CoA + NAD+ <=> Acetoacetyl-CoA + NADH + H+ (R01975, EC 1.1.1.35). Catalysed by 3-hydroxyacyl-CoA dehydrogenase / enoyl-CoA hydratase / 3-hydroxybutyryl-CoA epimerase: J1M35_18975; 3-hydroxyacyl-CoA dehydrogenase: J1M35_09760, J1M35_18650.
- Acetoacetyl-CoA <=> Acetyl-CoA. 2 Acetyl-CoA <=> CoA + Acetoacetyl-CoA (R00238, EC 2.3.1.16, 2.3.1.9). Catalysed by acetyl-CoA C-acetyltransferase: J1M35_09765, J1M35_12960, J1M35_13215, J1M35_18985, J1M35_20330.
- Acetoacetyl-CoA <=> (R)-3-Hydroxybutanoyl-CoA. (R)-3-Hydroxybutanoyl-CoA + NADP+ <=> Acetoacetyl-CoA + NADPH + H+ (R01977, EC 1.1.1.36). Catalysed by acetoacetyl-CoA reductase: phbB (J1M35_12955).
- alpha-D-Glucose 6-phosphate <=> D-Fructose 6-phosphate (R13199, EC 5.3.1.9). Catalysed by glucose-6-phosphate isomerase: pgi (J1M35_04890).
- Hydrogen peroxide => Oxygen. 2 Hydrogen peroxide <=> Oxygen + 2 H2O (R00009, EC 1.11.1.6). Catalysed by catalase: J1M35_19555.
- Glycine => L-Serine. 5,10-Methylenetetrahydrofolate + Glycine + H2O <=> Tetrahydrofolate + L-Serine (R00945, EC 2.1.2.1). Catalysed by glycine hydroxymethyltransferase: J1M35_12245.
- D-Glycerate => 2-Phospho-D-glycerate. D-Glycerate + ATP <=> 2-Phospho-D-glycerate + ADP (R08572, EC 2.7.1.165). Catalysed by glycerate 2-kinase: J1M35_06225.
- Acetate => Acetyl-CoA. ATP + Acetate + CoA <=> AMP + Diphosphate + Acetyl-CoA (R00235, EC 6.2.1.1). Catalysed by acetyl-CoA synthetase: J1M35_11890, acs (J1M35_14055).
- Formate + Tetrahydrofolate => 10-Formyltetrahydrofolate. Tetrahydrofolate + Formate + ATP <=> ADP + Orthophosphate + 10-Formyltetrahydrofolate (R00943, EC 6.3.4.3). Catalysed by formate--tetrahydrofolate ligase: J1M35_07350.
- 10-Formyltetrahydrofolate => 5,10-Methenyltetrahydrofolate. 5,10-Methenyltetrahydrofolate + H2O <=> 10-Formyltetrahydrofolate + H+ (R01655, EC 3.5.4.9). Catalysed by methylenetetrahydrofolate dehydrogenase (NADP+) / methenyltetrahydrofolate cyclohydrolase: J1M35_11640.
- 5,10-Methenyltetrahydrofolate => 5,10-Methylenetetrahydrofolate. 5,10-Methylenetetrahydrofolate + NADP+ <=> 5,10-Methenyltetrahydrofolate + NADPH (R01220, EC 1.5.1.5). Catalysed by methylenetetrahydrofolate dehydrogenase (NADP+) / methenyltetrahydrofolate cyclohydrolase: J1M35_11640.
- 5,10-Methylenetetrahydrofolate => 5-Methyltetrahydrofolate. 5-Methyltetrahydrofolate + NAD+ <=> 5,10-Methylenetetrahydrofolate + NADH + H+ (R07168, EC 1.5.1.54). Catalysed by methylenetetrahydrofolate reductase (NADH): metF (J1M35_03300).
- Propanoyl-CoA => Propenoyl-CoA. Electron-transferring flavoprotein + Propanoyl-CoA <=> Reduced electron-transferring flavoprotein + Propenoyl-CoA (R04432, EC 1.3.8.1). Catalysed by butyryl-CoA dehydrogenase: J1M35_20355.
- 3-Oxopropanoate => Acetyl-CoA. 3-Oxopropanoate + CoA + NAD+ <=> Acetyl-CoA + CO2 + NADH + H+ (R00705, EC 1.2.1.18, 1.2.1.27). Catalysed by malonate-semialdehyde dehydrogenase (acetylating) / methylmalonate-semialdehyde dehydrogenase: J1M35_01395.
- 3-Oxopropanoate => Acetyl-CoA. 3-Oxopropanoate + CoA + NADP+ <=> Acetyl-CoA + CO2 + NADPH + H+ (R00706, EC 1.2.1.18). Catalysed by malonate-semialdehyde dehydrogenase (acetylating) / methylmalonate-semialdehyde dehydrogenase: J1M35_01395.
- (S)-Malate <=> Pyruvate + CO2. (S)-Malate + NADP+ <=> Pyruvate + CO2 + NADPH + H+ (R00216, EC 1.1.1.40). Catalysed by malate dehydrogenase (oxaloacetate-decarboxylating)(NADP+): J1M35_01035, J1M35_17580.
- D-Ribose 5-phosphate <=> 5-Phospho-alpha-D-ribose 1-diphosphate. ATP + D-Ribose 5-phosphate <=> AMP + 5-Phospho-alpha-D-ribose 1-diphosphate (R01049, EC 2.7.6.1). Catalysed by ribose-phosphate pyrophosphokinase: J1M35_07060.
- 2-Oxoglutarate <=> L-Glutamate. L-Glutamate + NADP+ + H2O <=> 2-Oxoglutarate + Ammonia + NADPH + H+ (R00248, EC 1.4.1.3). Catalysed by glutamate dehydrogenase (NAD(P)+): J1M35_00480.
- (Z)-But-2-ene-1,2,3-tricarboxylate <=> (2S,3R)-3-Hydroxybutane-1,2,3-tricarboxylate. (2S,3R)-3-Hydroxybutane-1,2,3-tricarboxylate <=> (Z)-But-2-ene-1,2,3-tricarboxylate + H2O (R04425, EC 4.2.1.99). Catalysed by aconitate hydratase 2 / 2-methylisocitrate dehydratase: acnB; aconitate hydratase A / 2-methylisocitrate dehydratase: J1M35_12485.
- Pyruvate => Acetyl-CoA. Pyruvate + CoA + NAD+ <=> Acetyl-CoA + CO2 + NADH + H+ (R00209, EC 1.2.1.104). Catalysed by pyruvate dehydrogenase E1 component: mdeB (J1M35_02580), aceE (J1M35_11625); dihydrolipoyl dehydrogenase: lpdA; pyruvate dehydrogenase E2 component (dihydrolipoyllysine-residue acetyltransferase): aceF (J1M35_11620).
- Succinate semialdehyde <=> 4-Hydroxybutanoic acid. 4-Hydroxybutanoic acid + NAD+ <=> Succinate semialdehyde + NADH + H+ (R01644, EC 1.1.1.61). Catalysed by 4-hydroxybutyrate dehydrogenase: J1M35_09920.
- Butanoyl-CoA => Crotonoyl-CoA. Butanoyl-CoA + FAD <=> FADH2 + Crotonoyl-CoA (R01175, EC 1.3.8.1). Catalysed by butyryl-CoA dehydrogenase: J1M35_20355.
- (S)-3-Hydroxybutanoyl-CoA <=> Acetoacetyl-CoA. (S)-3-Hydroxybutanoyl-CoA + NADP+ <=> Acetoacetyl-CoA + NADPH + H+ (R01976, EC 1.1.1.157). Catalysed by 3-hydroxybutyryl-CoA dehydrogenase: J1M35_14255, J1M35_19145.
- 2-Oxoglutarate => Succinyl-CoA. 2-Oxoglutarate + CoA + NAD+ <=> Succinyl-CoA + CO2 + NADH + H+ (R08549, EC 1.2.1.105). Catalysed by 2-oxoglutarate dehydrogenase E1 component: J1M35_15275; dihydrolipoyl dehydrogenase: lpdA; 2-oxoglutarate dehydrogenase E2 component (dihydrolipoamide succinyltransferase): odhB.
- alpha-D-Glucose 6-phosphate <=> beta-D-Fructose 6-phosphate (R02740, EC 5.3.1.9). Catalysed by glucose-6-phosphate isomerase: pgi.
- L-Serine => Ammonia + Pyruvate. L-Serine <=> Pyruvate + Ammonia (R00220, EC 4.3.1.17, 4.3.1.19). Catalysed by L-serine dehydratase: J1M35_14500; threonine dehydratase: J1M35_02130, ilvA (J1M35_04830), J1M35_16395, J1M35_17940.
- Formate => CO2. Formate + NAD+ <=> H+ + CO2 + NADH (R00519, EC 1.17.1.9). Catalysed by formate dehydrogenase major subunit: fdhF (J1M35_05345), fdnG (J1M35_05810); formate dehydrogenase iron-sulfur subunit: fdxH (J1M35_05805); formate dehydrogenase subunit gamma: J1M35_05800; formate dehydrogenase beta subunit: J1M35_05340.
- D-Gluconic acid => 6-Phospho-D-gluconate. ATP + D-Gluconic acid <=> ADP + 6-Phospho-D-gluconate (R01737, EC 2.7.1.12). Catalysed by gluconokinase: J1M35_16635.
- Formaldehyde => Formate. S-Formylglutathione + H2O <=> Formate + Glutathione (R00527, EC 3.1.2.12). Catalysed by S-formylglutathione hydrolase: fghA (J1M35_00570).
- Formaldehyde => Formate. S-(Hydroxymethyl)glutathione + NAD+ <=> S-Formylglutathione + NADH + H+ (R06983, EC 1.1.1.284). Catalysed by S-(hydroxymethyl)glutathione dehydrogenase / alcohol dehydrogenase: J1M35_00575.

Name of this pathway: Carbon metabolism - Ottowia testudinis
KEGG pathway otd01200
Class: Pathway map

Carbon metabolism is the most basic aspect of life. This map presents an overall view of central carbon metabolism, where the number of carbons is shown for each compound denoted by a circle, excluding a cofactor (CoA, CoM, THF, or THMPT) that is replaced by an asterisk. The map contains carbon utilization pathways of glycolysis (map00010), pentose phosphate pathway (map00030), and citrate cycle (map00020), and six known carbon fixation pathways (map00710 and map00720) as well as some pathways of methane metabolism (map00680). The six carbon fixation pathways are: (1) reductive pentose phosphate cycle (Calvin cycle) in plants and cyanobacteria that perform oxygenic photosynthesis, (2) reductive citrate cycle in photosynthetic green sulfur bacteria and some chemolithoautotrophs, (3) 3-hydroxypropionate bi-cycle in photosynthetic green nonsulfur bacteria, two variants of 4-hydroxybutyrate pathways in Crenarchaeota called (4) hydroxypropionate-hydroxybutyrate cycle and (5) dicarboxylate-hydroxybutyrate cycle, and (6) reductive acetyl-CoA pathway in methanogenic bacteria.

## Modules complete in this genome
- Serine biosynthesis, glycerate-3P => serine (M00020)
- Cysteine biosynthesis, serine => cysteine (M00021)
- Citrate cycle, first carbon oxidation, oxaloacetate => 2-oxoglutarate (M00010)
- Citrate cycle, second carbon oxidation, 2-oxoglutarate => oxaloacetate (M00011)
- Glyoxylate cycle (M00012)
- Glycolysis, core module involving three-carbon compounds (M00002)
- PRPP biosynthesis, ribose-5P => PRPP (M00005)
- Pentose phosphate pathway, non-oxidative phase, fructose-6P => ribose-5P (M00007)
- Citrate cycle (TCA cycle, Krebs cycle) (M00009)
- Glycine cleavage system (M00621)
- Pyruvate oxidation, pyruvate => acetyl-CoA (M00307)
